One subsystem of Staphylococcus aureus subsp. aureus str. Newman SEED model (ModelSEED/ProjectNotebooks), a genome-scale metabolic model of Staphylococcus aureus subsp. aureus str. Newman: 8 reactions and 11 genes.

reaction | equation | compartment | EC | gene rule | PMID
L-Isoleucine:2-oxoglutarate aminotransferase | 2-Oxoglutarate + L-Isoleucine <=> L-Glutamate + 3MOP | cytosol | 2.6.1.42 | peg.517 | -
rxn07434 | TPP + H+ + 3MOP => CO2 + 2-Methyl-1-hydroxybutyl-TPP | cytosol | 1.2.4.4 | peg.1381 and peg.1382 and peg.1381 | -
rxn07435 | Lipoamide + 2-Methyl-1-hydroxybutyl-TPP <=> TPP + S-(2-Methylbutanoyl)-dihydrolipoamide-E | cytosol | 1.2.4.4 | peg.1381 and peg.1382 and peg.1381 | -
(S)-2-methylbutanoyl-CoA:enzyme N6-(dihydrolipoyl)lysine | Dihydrolipoamide + 2-Methylbutyryl-CoA <=> CoA + S-(2-Methylbutanoyl)-dihydrolipoamide-E | cytosol | 2.3.1.168 | peg.1380 | -
(2S,3S)-3-hydroxy-2-methylbutanoyl-CoA:NAD+ oxidoreductase | NAD + 2-methyl-3-hydroxy-butyryl-CoA <=> NADH + H+ + 2-Methylacetoacetyl-CoA | cytosol | 1.1.1.35 | (peg.168) or (peg.2178) | -
Propanoyl-CoA:acetyl-CoA C-acyltransferase | Acetyl-CoA + Propionyl-CoA <=> CoA + 2-Methylacetoacetyl-CoA | cytosol | 2.3.1.16 | (peg.538) or (peg.349) or (peg.167) | -
(2S,3S)-3-Hydroxy-2-methylbutanoyl-CoA hydro-liase | 2-methyl-3-hydroxy-butyryl-CoA <=> H2O + Tiglyl-CoA | cytosol | 4.2.1.17 | peg.168 | -
(S)-2-methylbutanoyl-CoA:oxygen 2,3-oxidoreductase | O2 + 2 2-Methylbutyryl-CoA => 2 H2O + 2 Tiglyl-CoA | cytosol | 1.3.99.2 | (peg.2122) or (peg.120) | -

Genes: peg.517, peg.168, peg.2178, peg.538, peg.349, peg.167, peg.1381, peg.1382, peg.1380, peg.2122, peg.120

Subsystem: Isoleucine degradation